Pathway: Metabolic pathways - Mustela nigripes (black-footed ferret) (part 15 of 15)
KEGG pathway mnp01100
Organism: Mustela nigripes (black-footed ferret) (Eukaryotes > Animals > Mammals > Carnivora)
The steps and any description are KEGG's general ones. This genome's genes are matched to them by orthology.

Further reactions:
* N-Acetyl-D-galactosamine <=> N-Acetyl-alpha-D-galactosamine 1-phosphate. N-Acetyl-D-galactosamine + ATP <=> N-Acetyl-alpha-D-galactosamine 1-phosphate + ADP (R08967, EC 2.7.1.157). Catalysed by N-acetylgalactosamine kinase: GALK2 (131999739).
* Links Long-chain acyl-CoA and CoA. Long-chain acyl-CoA + H2O <=> Long-chain fatty acid + CoA (R09450, EC 3.1.2.2). Catalysed by acyl-coenzyme A thioesterase 1/2/4: 131999496, 132000190, ACOT4, 132016012; acyl-coenzyme A thioesterase THEM4: THEM4 (132001490); acyl-coenzyme A thioesterase 7: ACOT7, 132013166; acyl-coenzyme A thioesterase THEM5: THEM5 (132000778); acyl-coenzyme A thioesterase MBLAC2: MBLAC2 (132028797).
* Prostaglandin F2alpha <=> Prostaglandin H2. Thioredoxin + Prostaglandin H2 <=> Thioredoxin disulfide + Prostaglandin F2alpha (R09506, EC 1.11.1.20). Catalysed by prostamide/prostaglandin F2alpha synthase: PRXL2B (132000683).
* FADH2 <=> FAD. FAD + NADPH + H+ <=> FADH2 + NADP+ (R09520, EC 1.5.1.30). Catalysed by biliverdin reductase / flavin reductase: BLVRB.
* Phosphatidylinositol-3,4,5-trisphosphate <=> 1-Phosphatidyl-1D-myo-inositol 3,4-bisphosphate. Phosphatidylinositol-3,4,5-trisphosphate + H2O <=> 1-Phosphatidyl-1D-myo-inositol 3,4-bisphosphate + Orthophosphate (R09827, EC 3.1.3.36, 3.1.3.86). Catalysed by inositol polyphosphate 5-phosphatase INPP5B/F: INPP5B, OCRL; phosphatidylinositol-3,4,5-trisphosphate 5-phosphatase 1: INPP5D (132013654); phosphatidylinositol-3,4,5-trisphosphate 5-phosphatase 2: INPPL1 (132023957); inositol polyphosphate 5-phosphatase INPP5E: INPP5E; synaptojanin: SYNJ1, SYNJ2.
* Leukotriene C4 <=> Leukotriene D4. Leukotriene C4 + H2O <=> Leukotriene D4 + L-Glutamate (R09875, EC 3.4.19.14). Catalysed by gamma-glutamyltranspeptidase / glutathione hydrolase / leukotriene-C4 hydrolase: GGT5, GGT1.
* 2,3-Epoxymenaquinone <=> Menaquinol. 2,3-Epoxymenaquinone + Gla protein + H2O <=> Menaquinol + Gla protein precursor + CO2 + Oxygen (R09991, EC 4.1.1.90). Catalysed by vitamin K-dependent gamma-carboxylase: GGCX.
* 2,3-Epoxymenaquinone <=> Menaquinone. 2,3-Epoxymenaquinone + Dithiothreitol <=> Menaquinone + Oxidized dithiothreitol + H2O (R09992, EC 1.17.4.4). Catalysed by vitamin-K-epoxide reductase (warfarin-sensitive): VKORC1L1, VKORC1.
* Linamarin <=> Acetone cyanohydrin. Linamarin + H2O <=> Acetone cyanohydrin + beta-D-Glucose (R10040, EC 3.2.1.21). Catalysed by beta-glucosidase: 131999978.
* N-Acetylaspartylglutamylglutamate <=> N-Acetylaspartylglutamate. N-Acetylaspartylglutamylglutamate + H2O <=> N-Acetylaspartylglutamate + L-Glutamate (R10688, EC 3.4.17.21). Catalysed by glutamate carboxypeptidase II (folate hydrolase 1): FOLH1 (132025348).
* N-Acetylaspartylglutamate <=> N-Acetyl-L-aspartate. ATP + N-Acetyl-L-aspartate + L-Glutamate <=> ADP + Orthophosphate + N-Acetylaspartylglutamate (R10678, EC 6.3.2.41, 6.3.2.42). Catalysed by beta-citrylglutamate/N-acetylaspartylglutamate synthase: RIMKLB; N-acetylaspartylglutamate/N-acetylaspartylglutamylglutamate synthase: RIMKLA (132000685).
* N-Acetylaspartylglutamate <=> N-Acetyl-L-aspartate. N-Acetylaspartylglutamate + H2O <=> N-Acetyl-L-aspartate + L-Glutamate (R10687, EC 3.4.17.21). Catalysed by glutamate carboxypeptidase II (folate hydrolase 1): FOLH1.
* N-Acetylaspartylglutamylglutamate <=> N-Acetylaspartylglutamate. ATP + N-Acetylaspartylglutamate + L-Glutamate <=> ADP + Orthophosphate + N-Acetylaspartylglutamylglutamate (R10693, EC 6.3.2.42). Catalysed by N-acetylaspartylglutamate/N-acetylaspartylglutamylglutamate synthase: RIMKLA.
* Very-long-chain (3R)-3-hydroxyacyl-CoA <=> Very-long-chain 3-oxoacyl-CoA. Very-long-chain (3R)-3-hydroxyacyl-CoA + NADP+ <=> Very-long-chain 3-oxoacyl-CoA + NADPH + H+ (R10826, EC 1.1.1.330). Catalysed by 17beta-estradiol 17-dehydrogenase / very-long-chain 3-oxoacyl-CoA reductase: 132008188, 132008350.
* Very-long-chain (3R)-3-hydroxyacyl-CoA <=> Very-long-chain trans-2,3-dehydroacyl-CoA. Very-long-chain (3R)-3-hydroxyacyl-CoA <=> Very-long-chain trans-2,3-dehydroacyl-CoA + H2O (R10827, EC 4.2.1.134). Catalysed by very-long-chain (3R)-3-hydroxyacyl-CoA dehydratase: HACD3 (131999537), HACD2 (132011865), HACD1 (132020130), HACD4 (132024699).
* 1-Phosphatidyl-1D-myo-inositol 3,5-bisphosphate <=> 1-Phosphatidyl-1D-myo-inositol 5-phosphate. 1-Phosphatidyl-1D-myo-inositol 3,5-bisphosphate + H2O <=> 1-Phosphatidyl-1D-myo-inositol 5-phosphate + Orthophosphate (R10928, EC 3.1.3.95). Catalysed by myotubularin: MTM1; myotubularin-related protein 1/2: MTMR1 (132007776), MTMR2 (132025641); myotubularin-related protein 3/4: MTMR4 (132003698), MTMR3 (132023315); myotubularin-related protein 6/7/8: MTMR6 (132002489), MTMR7 (132006381); myotubularin-related protein 14: MTMR14 (132011532).
* 1-Phosphatidyl-1D-myo-inositol 5-phosphate <=> 1-Phosphatidyl-D-myo-inositol 4,5-bisphosphate. ATP + 1-Phosphatidyl-1D-myo-inositol 5-phosphate <=> ADP + 1-Phosphatidyl-D-myo-inositol 4,5-bisphosphate (R05803, EC 2.7.1.149). Catalysed by 1-phosphatidylinositol-5-phosphate 4-kinase: PIP4K2B (132003800), PIP4K2C (132019848), PIP4K2A (132020101).
* (S)-2-Aminobutanoate <=> 2-Oxobutanoate. (S)-2-Aminobutanoate + 2-Oxoglutarate <=> 2-Oxobutanoate + L-Glutamate (R10991, EC 2.6.1.42). Catalysed by branched-chain amino acid aminotransferase: BCAT2, BCAT1.
* (S)-2-Aminobutanoate <=> 2-Oxobutanoate. L-Alanine + 2-Oxobutanoate <=> Pyruvate + (S)-2-Aminobutanoate (R10992, EC 2.6.1.44). Catalysed by alanine-glyoxylate transaminase / (R)-3-amino-2-methylpropionate-pyruvate transaminase: AGXT2.
* (S)-2-Aminobutanoate <=> gamma-L-Glutamyl-L-2-aminobutyrate. ATP + L-Glutamate + (S)-2-Aminobutanoate <=> ADP + Orthophosphate + gamma-L-Glutamyl-L-2-aminobutyrate (R10993, EC 6.3.2.2). Catalysed by glutamate---cysteine ligase catalytic subunit: GCLC; glutamate---cysteine ligase regulatory subunit: GCLM.
* gamma-L-Glutamyl-L-2-aminobutyrate <=> Ophthalmate. ATP + gamma-L-Glutamyl-L-2-aminobutyrate + Glycine <=> ADP + Orthophosphate + Ophthalmate (R10994, EC 6.3.2.3). Catalysed by glutathione synthase: GSS.
* Isomaltose <=> D-Glucose. Isomaltose + H2O <=> alpha-D-Glucose + D-Glucose (R01718, EC 3.2.1.10). Catalysed by sucrase-isomaltase: SI.
* 1-Phosphatidyl-1D-myo-inositol 3,5-bisphosphate <=> 1-Phosphatidyl-1D-myo-inositol 3-phosphate. 1-Phosphatidyl-1D-myo-inositol 3,5-bisphosphate + H2O <=> 1-Phosphatidyl-1D-myo-inositol 3-phosphate + Orthophosphate (R12124, EC 3.1.3.-). Catalysed by phosphatidylinositol 3,5-bisphosphate 5-phosphatase: FIG4 (132018357).
* Polyprenol <=> Dolichol. Dolichol + NADP+ <=> Polyprenol + NADPH + H+ (R12299, EC 1.3.1.94). Catalysed by 3-oxo-5-alpha-steroid 4-dehydrogenase 3 / polyprenol reductase: SRD5A3.
* Dolichol <=> Dolichyl phosphate. CTP + Dolichol <=> CDP + Dolichyl phosphate (R01018, EC 2.7.1.108). Catalysed by dolichol kinase: DOLK (132024351).
* Dolichol <=> Dolichal. Dolichol + NADP+ <=> Dolichal + NADPH + H+ (R13403, EC 1.1.1.441). Catalysed by polyprenol dehydrogenase [NAD(P)H]: DHRSX (132007411).
* Dolichal <=> ditrans,polycis-Polyprenal. Dolichal + NADP+ <=> ditrans,polycis-Polyprenal + NADPH + H+ (R13444, EC 1.3.1.94). Catalysed by 3-oxo-5-alpha-steroid 4-dehydrogenase 3 / polyprenol reductase: SRD5A3.
* C22972 <=> C22966 + Hexadecanoic acid. C22972 + H2O <=> C22966 + Hexadecanoic acid (R12687, EC 3.-.-.-). Catalysed by GPI inositol-deacylase: PGAP1.
* C22966 <=> C22967. C22966 + H2O <=> C22967 + Unsaturated fatty acid (R13395, EC 3.1.1.-). Catalysed by post-GPI attachment to proteins factor 3: PGAP3.
* Daidzin <=> Daidzein. Daidzin + H2O <=> Daidzein + beta-D-Glucose (R13051, EC 3.2.1.21). Catalysed by beta-glucosidase: 131999978.
* Sialyl-3-paragloboside <=> IV4GalNAcb-SPG ganglioside. Sialyl-3-paragloboside + UDP-N-acetyl-D-galactosamine <=> IV4GalNAcb-SPG ganglioside + UDP (R13169, EC 2.4.1.165). Catalysed by beta-1,4-N-acetylgalactosaminyltransferase 2: B4GALNT2 (132003431).
* Globo-H <=> Globo-A. Globo-H + UDP-N-acetyl-D-galactosamine <=> Globo-A + UDP (R13171, EC 2.4.1.40). Catalysed by histo-blood group ABO system transferase: ABO.
* Globo-H <=> Globo-B. Globo-H + UDP-D-galactose <=> Globo-B + UDP (R13172, EC 2.4.1.37). Catalysed by histo-blood group ABO system transferase: ABO.
* 5alpha-Pregnane-3,20-dione <=> 5alpha-Pregnan-17alpha-ol-3,20-dione. 5alpha-Pregnane-3,20-dione + [Reduced NADPH---hemoprotein reductase] + Oxygen <=> 5alpha-Pregnan-17alpha-ol-3,20-dione + [Oxidized NADPH---hemoprotein reductase] + H2O (R13212, EC 1.14.14.19). Catalysed by steroid 17alpha-monooxygenase / 17alpha-hydroxyprogesterone deacetylase: 132015377.
* (GlcN)1 (Man)3 (EtN)2 (P)2 (protein)1 (Ino-P)1 <=> (GalNAc)1 (GlcN)1 (Man)3 (EtN)2 (P)2 (protein)1 (Ino-P)1. UDP-N-acetyl-D-galactosamine + G13046 <=> UDP + G13350 (R13390). Catalysed by post-GPI attachment to proteins factor 4: PGAP4 (132024548).
* (GalNAc)1 (GlcN)1 (Man)3 (EtN)2 (P)2 (protein)1 (Ino-P)1 <=> (Gal)1 (GalNAc)1 (GlcN)1 (Man)3 (EtN)2 (P)2 (protein)1 (Ino-P)1. UDP-D-galactose + G13350 <=> UDP + G13351 (R13391, EC 2.4.1.62). Catalysed by ganglioside galactosyltransferase: B3GALT4.
* Polyprenol <=> ditrans,polycis-Polyprenal. Polyprenol + NAD+ <=> ditrans,polycis-Polyprenal + NADH + H+ (R13402, EC 1.1.1.441). Catalysed by polyprenol dehydrogenase [NAD(P)H]: DHRSX.
* 21-Deoxycortisol <=> 11beta-Hydroxyandrost-4-ene-3,17-dione. 21-Deoxycortisol + [Reduced NADPH---hemoprotein reductase] + Oxygen <=> 11beta-Hydroxyandrost-4-ene-3,17-dione + Acetate + [Oxidized NADPH---hemoprotein reductase] + H2O (R13460, EC 1.14.14.32). Catalysed by steroid 17alpha-monooxygenase / 17alpha-hydroxyprogesterone deacetylase: 132015377.
* Acyl-[acyl-carrier protein] + Malonyl-[acyl-carrier protein] <=> 3-Oxoacyl-[acyl-carrier protein] + CO2 + Acyl-carrier protein (R02768, EC 2.3.1.179). Catalysed by 3-oxoacyl-[acyl-carrier-protein] synthase II: OXSM.

Other genes on the map:
* 132004841: cytochrome b-c1 complex subunit Rieske, mitochondrial [K00411; EC 7.1.1.8]
* CYTB (20466150): ubiquinol-cytochrome c reductase cytochrome b subunit [K00412]
* 132011289: ubiquinol-cytochrome c reductase core subunit 1 [K00414]
* 132026800: cytochrome b-c1 complex subunit 2, mitochondrial [K00415]
* 132000819: ubiquinol-cytochrome c reductase subunit 6 [K00416]
* 132022652: cytochrome b-c1 complex subunit 7-like [K00417]
* 132026194: cytochrome b-c1 complex subunit 7-like [K00417]
* 132028508: ubiquinol-cytochrome c reductase subunit 8 [K00418]
* 132023847: ubiquinol-cytochrome c reductase subunit 9 [K00419]
* 132010723: ubiquinol-cytochrome c reductase subunit 10 [K00420]
* SCD5 (132003650): stearoyl-CoA desaturase 5 [K00507; EC 1.14.19.1]
* SCD (132016700): stearoyl-CoA desaturase isoform X1 [K00507; EC 1.14.19.1]
* B3GAT1 (132025696): galactosylgalactosylxylosylprotein 3-beta-glucuronosyltransferase 1 isoform X1 [K00735; EC 2.4.1.135]
* ST6GAL2 (132021653): beta-galactoside alpha-2,6-sialyltransferase 2 [K00779; EC 2.4.3.1]
* ATP4A (132006068): potassium-transporting ATPase alpha chain 1 [K01542; EC 7.2.2.19]
* ATP4B (132002613): potassium-transporting ATPase subunit beta [K01543; EC 7.2.2.19]
* ATP12A (132002590): potassium-transporting ATPase alpha chain 2 [K01544; EC 7.2.2.19]
* GLCE (131999565): D-glucuronyl C5-epimerase isoform X1 [K01793; EC 5.1.3.17]
* ATP8 (20466142): F-type H+-transporting ATPase subunit 8 [K02125]
* ATP6 (20466143): F-type H+-transporting ATPase subunit a [K02126]
* ATP5PB (132001294): F-type H+-transporting ATPase subunit b [K02127]
* ATP5MC1 (132003615): F-type H+-transporting ATPase subunit c [K02128]
* 132010269: F-type H+-transporting ATPase subunit c [K02128]
* ATP5MC3 (132013852): F-type H+-transporting ATPase subunit c [K02128]
* ATP5MC2 (132019739): F-type H+-transporting ATPase subunit c [K02128]
* 132022671: F-type H+-transporting ATPase subunit c [K02128]
* ATP5ME (132014920): F-type H+-transporting ATPase subunit e [K02129]
* 132022229: F-type H+-transporting ATPase subunit e [K02129]
* 132022240: F-type H+-transporting ATPase subunit f [K02130]
* ATP5MF (132026512): F-type H+-transporting ATPase subunit f [K02130]
* ATP5PF (132012325): F-type H+-transporting ATPase subunit 6 [K02131]
* ATP5F1A (132023597): F-type H+-transporting ATPase subunit alpha [K02132]
* ATP5F1B (132019813): ATP synthase subunit beta, mitochondrial [K02133; EC 7.1.2.2]
* ATP5F1D (132010700): F-type H+-transporting ATPase subunit delta [K02134]
* 132009055: ATP synthase subunit epsilon, mitochondrial-like [K02135]
* ATP5F1C (132020043): F-type H+-transporting ATPase subunit gamma [K02136]
* ATP5PO (132010324): F-type H+-transporting ATPase subunit O [K02137]
* ATP5PD (132003958): ATP synthase subunit d, mitochondrial [K02138]
* ATP5MG (132027449): F-type H+-transporting ATPase subunit g [K02140]
* ATP6V1H (132013103): V-type proton ATPase subunit H isoform X1 [K02144]
* ATP6V1A (132012217): V-type proton ATPase catalytic subunit A [K02145; EC 7.1.2.2]
* ATP6V0D1 (132005038): V-type proton ATPase subunit d 1 [K02146]
* ATP6V0D2 (132014133): V-type proton ATPase subunit d 2 [K02146]
* ATP6V1B2 (131998813): V-type proton ATPase subunit B, brain isoform [K02147]
* ATP6V1B1 (132021465): V-type proton ATPase subunit B, kidney isoform [K02147]
* ATP6V1C1 (132014219): V-type H+-transporting ATPase subunit C [K02148]
* ATP6V1C2 (132021136): V-type H+-transporting ATPase subunit C [K02148]
* ATP6V1D (132000046): V-type H+-transporting ATPase subunit D [K02149]
* 132005493: V-type H+-transporting ATPase subunit D [K02149]
* ATP6V1E1 (132020404): V-type H+-transporting ATPase subunit E [K02150]
* 132020863: V-type H+-transporting ATPase subunit E [K02150]
* ATP6V1E2 (132022597): V-type H+-transporting ATPase subunit E [K02150]
* ATP6V1F (132015724): V-type H+-transporting ATPase subunit F [K02151]
* ATP6V1G2 (132017783): V-type H+-transporting ATPase subunit G [K02152]
* ATP6V1G1 (132024479): V-type H+-transporting ATPase subunit G [K02152]
* ATP6V1G3 (132026149): V-type H+-transporting ATPase subunit G [K02152]
* 132015239: V-type H+-transporting ATPase subunit e [K02153]
* ATP6V0E2 (132015583): V-type H+-transporting ATPase subunit e [K02153]
* ATP6V0E1 (132028428): V-type H+-transporting ATPase subunit e [K02153]
* ATP6V0A1 (132003734): V-type proton ATPase 116 kDa subunit a 1 isoform X1 [K02154]
* ATP6V0A4 (132015663): V-type proton ATPase 116 kDa subunit a 4 [K02154]
* TCIRG1 (132017705): V-type proton ATPase 116 kDa subunit a 3 isoform X1 [K02154]
* ATP6V0A2 (132023083): V-type proton ATPase 116 kDa subunit a 2 [K02154]
* ATP6V0C (132027004): V-type proton ATPase 16 kDa proteolipid subunit c [K02155]
* COX1 (20466140): cytochrome c oxidase subunit I [K02256; EC 7.1.1.9]
* 132003879: cytochrome c oxidase assembly protein subunit 11 [K02258]
* 132010178: cytochrome c oxidase assembly protein subunit 17 [K02260]
* COX2 (20466141): cytochrome c oxidase subunit 2 [K02261]
* COX3 (20466144): cytochrome c oxidase subunit 3 [K02262]
* 131999160: cytochrome c oxidase subunit 5a [K02264]
* 132022582: cytochrome c oxidase subunit 5b [K02265]
* 132017314: cytochrome c oxidase subunit 6A1, mitochondrial-like [K02266]
* 132027171: cytochrome c oxidase subunit 6A2, mitochondrial isoform X1 [K02266]
* 132002282: cytochrome c oxidase subunit 6B1 [K02267]
* 132004913: cytochrome c oxidase subunit 6B2 isoform X1 [K02267]
* 132014531: cytochrome c oxidase subunit 6B1-like [K02267]
* 132020824: cytochrome c oxidase subunit 6c [K02268]
* 132018239: cytochrome c oxidase subunit 7A2, mitochondrial [K02270]
* FUOM (132016908): fucose mutarotase isoform X1 [K02431; EC 5.1.3.29]
* GNPDA2 (132005843): glucosamine-6-phosphate isomerase 2 [K02564; EC 3.5.99.6]
* GNPDA1 (132028618): glucosamine-6-phosphate isomerase 1 isoform X1 [K02564; EC 3.5.99.6]
* NDST1 (132028329): bifunctional heparan sulfate N-deacetylase/N-sulfotransferase 1 [K02576; EC 3.5.1.-, 2.8.2.8]
* NDST2 (132016513): bifunctional heparan sulfate N-deacetylase/N-sulfotransferase 2 isoform X1 [K02577; EC 3.5.1.-, 2.8.2.8]
* 132002655: bifunctional heparan sulfate N-deacetylase/N-sulfotransferase 3 isoform X1 [K02578; EC 3.5.1.-, 2.8.2.8]
* 132014335: bifunctional heparan sulfate N-deacetylase/N-sulfotransferase 4 isoform X1 [K02579; EC 3.5.1.-, 2.8.2.8]
* SLC33A1 (132012108): MFS transporter, PAT family, solute carrier family 33 (acetyl-CoA transportor), member 1 [K03372; EC 2.3.1.-]
* ATP6V0B (132000741): V-type proton ATPase 21 kDa proteolipid subunit c'' [K03661]
* ATP6AP1 (132007568): V-type proton ATPase subunit S1 [K03662]
* ST3GAL6 (132012280): type 2 lactosamine alpha-2,3-sialyltransferase isoform X1 [K03792; EC 2.4.3.6]
* NDUFS4 (132028302): NADH dehydrogenase (ubiquinone) Fe-S protein 4 [K03937]
* NDUFS5 (132001646): NADH dehydrogenase (ubiquinone) Fe-S protein 5 [K03938]
* NDUFS6 (132028187): NADH dehydrogenase (ubiquinone) Fe-S protein 6 [K03939]
* NDUFV3 (132012433): NADH dehydrogenase (ubiquinone) flavoprotein 3 [K03944]
* 132022144: NADH dehydrogenase [ubiquinone] 1 alpha subcomplex subunit 1-like [K03945]
* NDUFA2 (132028595): NADH dehydrogenase (ubiquinone) 1 alpha subcomplex subunit 2 [K03946]
* NDUFA3 (132005061): NADH dehydrogenase (ubiquinone) 1 alpha subcomplex subunit 3 [K03947]
* 132027946: NADH dehydrogenase (ubiquinone) 1 alpha subcomplex subunit 3 [K03947]
* 132013090: NADH dehydrogenase (ubiquinone) 1 alpha subcomplex subunit 4 [K03948]
* COXFA4 (132015062): NADH dehydrogenase (ubiquinone) 1 alpha subcomplex subunit 4 [K03948]
* COXFA4L2 (132019829): NADH dehydrogenase (ubiquinone) 1 alpha subcomplex subunit 4 [K03948]
* 132029216: NADH dehydrogenase (ubiquinone) 1 alpha subcomplex subunit 4 [K03948]
* NDUFA5 (132015749): NADH dehydrogenase (ubiquinone) 1 alpha subcomplex subunit 5 [K03949]
* NDUFA6 (132019163): NADH dehydrogenase (ubiquinone) 1 alpha subcomplex subunit 6 [K03950]
* NDUFA7 (132010885): NADH dehydrogenase (ubiquinone) 1 alpha subcomplex subunit 7 [K03951]
* NDUFA8 (132024452): NADH dehydrogenase (ubiquinone) 1 alpha subcomplex subunit 8 [K03952]
* NDUFA9 (132020399): NADH dehydrogenase (ubiquinone) 1 alpha subcomplex subunit 9 [K03953]
* NDUFA10 (132013701): NADH dehydrogenase (ubiquinone) 1 alpha subcomplex subunit 10 [K03954]
* 132017459: NADH dehydrogenase (ubiquinone) 1 alpha/beta subcomplex 1, acyl-carrier protein [K03955]
* NDUFAB1 (132026827): NADH dehydrogenase (ubiquinone) 1 alpha/beta subcomplex 1, acyl-carrier protein [K03955]
* NDUFA11 (132010849): NADH dehydrogenase (ubiquinone) 1 alpha subcomplex subunit 11 [K03956]
* 132009946: NADH dehydrogenase (ubiquinone) 1 beta subcomplex subunit 1 [K03957]
* NDUFB3 (132013446): NADH dehydrogenase (ubiquinone) 1 beta subcomplex subunit 3 [K03959]
* 132015243: NADH dehydrogenase (ubiquinone) 1 beta subcomplex subunit 3 [K03959]
* 132009600: NADH dehydrogenase [ubiquinone] 1 beta subcomplex subunit 4-like [K03960]
* NDUFB5 (132012028): NADH dehydrogenase (ubiquinone) 1 beta subcomplex subunit 5 [K03961]
* NDUFB6 (132024676): NADH dehydrogenase (ubiquinone) 1 beta subcomplex subunit 6 [K03962]
* NDUFB7 (132011089): NADH dehydrogenase (ubiquinone) 1 beta subcomplex subunit 7 [K03963]
* NDUFB8 (132016703): NADH dehydrogenase (ubiquinone) 1 beta subcomplex subunit 8 [K03964]
* NDUFB9 (132014291): NADH dehydrogenase (ubiquinone) 1 beta subcomplex subunit 9 [K03965]
* NDUFB10 (132027032): NADH dehydrogenase (ubiquinone) 1 beta subcomplex subunit 10 [K03966]
* NDUFC1 (132014760): NADH dehydrogenase (ubiquinone) 1 subunit C1 [K03967]
* NDUFC2 (132024750): NADH dehydrogenase (ubiquinone) 1 subunit C2 [K03968]
* GPAA1 (132014382): GPI-anchor transamidase subunit GAA1 [K05289]
* PIGK (132001038): GPI-anchor transamidase subunit K [K05290]
* PIGS (132003441): GPI-anchor transamidase subunit S [K05291]
* PIGT (132021971): GPI-anchor transamidase subunit T [K05292]
* PIGU (132022734): GPI-anchor transamidase subunit U [K05293]
* 132013022: cytochrome c, testis-specific [K08738]
* 132015876: cytochrome c [K08738]
* B4GALNT3 (132019977): beta-1,4-N-acetylgalactosaminyltransferase 3 [K09656; EC 2.4.1.244]
* B4GALNT4 (132016283): N-acetyl-beta-glucosaminyl-glycoprotein 4-beta-N-acetylgalactosaminyltransferase 1 isoform X1 [K09657; EC 2.4.1.244]
* CHST8 (132004821): carbohydrate 4-sulfotransferase 8 [K09672; EC 2.8.2.-]
* CHST9 (132023544): carbohydrate 4-sulfotransferase 9 [K09673; EC 2.8.2.-]
* CHST10 (132021626): carbohydrate 3-sulfotransferase 10 [K09674; EC 2.8.2.-]
* B3GAT2 (132017934): galactosylgalactosylxylosylprotein 3-beta-glucuronosyltransferase 2 [K10157; EC 2.4.1.135]
* FADS1 (132020135): acyl-CoA (8-3)-desaturase isoform X1 [K10224; EC 1.14.19.44]
* NDUFB11 (132007595): NADH dehydrogenase (ubiquinone) 1 beta subcomplex subunit 11 [K11351]
* NDUFA12 (132019357): NADH dehydrogenase (ubiquinone) 1 alpha subcomplex subunit 12 [K11352]
* NDUFA13 (132011225): NADH dehydrogenase (ubiquinone) 1 alpha subcomplex subunit 13 [K11353]
* PDHX (132021467): dihydrolipoamide dehydrogenase-binding protein of pyruvate dehydrogenase complex [K13997]
* PFKFB1 (132007768): 6-phosphofructo-2-kinase/fructose-2, 6-bisphosphatase 1 isoform X1 [K19028; EC 2.7.1.105, 3.1.3.46]
* PFKFB2 (132025567): 6-phosphofructo-2-kinase/fructose-2, 6-bisphosphatase 2 isoform X1 [K19029; EC 2.7.1.105, 3.1.3.46]
* PFKFB4 (132011287): 6-phosphofructo-2-kinase/fructose-2, 6-bisphosphatase 4 isoform X1 [K19030; EC 2.7.1.105, 3.1.3.46]

Modules complete in this genome:
* Steroid hormone biosynthesis, cholesterol => pregnenolone => progesterone (M00107)
* C21-Steroid hormone biosynthesis, progesterone => cortisol/cortisone (M00109)
* C19/C18-Steroid hormone biosynthesis, pregnenolone => androstenedione => estrone (M00110)
* Serine biosynthesis, glycerate-3P => serine (M00020)
* GABA (gamma-Aminobutyrate) shunt (M00027)
* Thyroid hormone biosynthesis, tyrosine => triiodothyronine/thyroxine (M00043)
* C10-C20 isoprenoid biosynthesis, non-plant eukaryotes (M00367)
* Urea cycle (M00029)
* Methionine degradation (M00035)
* Ubiquinone biosynthesis, eukaryotes, 4-hydroxybenzoate + polyprenyl-PP => ubiquinone (M00128)
* Ascorbate biosynthesis, animals, glucose-1P => ascorbate (M00129)
* Pyrimidine degradation, uracil => beta-alanine, thymine => 3-aminoisobutanoate (M00046)
* De novo purine biosynthesis, PRPP + glutamine => IMP (M00048)
* Adenine ribonucleotide biosynthesis, IMP => ADP,ATP (M00049)
* Guanine ribonucleotide biosynthesis, IMP => GDP,GTP (M00050)
* Pyrimidine ribonucleotide biosynthesis, UMP => UDP/UTP,CDP/CTP (M00052)
* Inositol phosphate metabolism, PI=> PIP2 => Ins(1,4,5)P3 => Ins(1,3,4,5)P4 (M00130)
* Inositol phosphate metabolism, Ins(1,3,4,5)P4 => Ins(1,3,4)P3 => myo-inositol (M00131)
* Inositol phosphate metabolism, Ins(1,3,4)P3 => phytate (M00132)
* Polyamine biosynthesis, arginine => ornithine => putrescine (M00134)
* Lysine degradation, lysine => saccharopine => acetoacetyl-CoA (M00032)
* Deoxyribonucleotide biosynthesis, ADP/GDP/CDP/UDP => dATP/dGTP/dCTP/dUTP (M00053)
* Methionine salvage pathway (M00034)
* beta-Oxidation, acyl-CoA synthesis (M00086)
* GABA biosynthesis, eukaryotes, putrescine => GABA (M00135)
* Lactosylceramide biosynthesis (M00066)
* C1-unit interconversion, eukaryotes (M00141)
* NADH:ubiquinone oxidoreductase, mitochondria (M00142)
* N-glycan precursor biosynthesis (M00055)
* O-glycan biosynthesis, mucin type core (M00056)
* Glycosaminoglycan biosynthesis, linkage tetrasaccharide (M00057)
* Glycosaminoglycan biosynthesis, chondroitin sulfate backbone (M00058)
* Glycosaminoglycan biosynthesis, heparan sulfate backbone (M00059)
* Cysteine biosynthesis, homocysteine + serine => cysteine (M00338)
* Melatonin biosynthesis, animals, tryptophan => serotonin => melatonin (M00037)
* Tryptophan metabolism, tryptophan => kynurenine => 2-aminomuconate (M00038)
* Catecholamine biosynthesis, tyrosine => dopamine => noradrenaline => adrenaline (M00042)
* Tyrosine degradation, tyrosine => homogentisate (M00044)
* Histidine degradation, histidine => N-formiminoglutamate => glutamate (M00045)
* Creatine pathway (M00047)
* NADH dehydrogenase (ubiquinone) Fe-S protein/flavoprotein complex, mitochondria (M00143)
* NADH dehydrogenase (ubiquinone) 1 alpha subcomplex (M00146)
* Succinate dehydrogenase (ubiquinone) (M00148)
* Citrate cycle, first carbon oxidation, oxaloacetate => 2-oxoglutarate (M00010)
* Citrate cycle, second carbon oxidation, 2-oxoglutarate => oxaloacetate (M00011)
* Glycolysis, core module involving three-carbon compounds (M00002)
* Gluconeogenesis, oxaloacetate => fructose-6P (M00003)
* Pentose phosphate pathway (Pentose phosphate cycle) (M00004)
* PRPP biosynthesis, ribose-5P => PRPP (M00005)
* Pentose phosphate pathway, oxidative phase, glucose-6P => ribulose-5P (M00006)
* Glycolysis (Embden-Meyerhof pathway), glucose => pyruvate (M00001)
* Glutathione biosynthesis, glutamate => glutathione (M00118)
* Fatty acid elongation in endoplasmic reticulum (M00415)
* Pentose phosphate pathway, non-oxidative phase, fructose-6P => ribose-5P (M00007)
* Citrate cycle (TCA cycle, Krebs cycle) (M00009)
* Cholecalciferol biosynthesis (M00103)
* Conjugated bile acid biosynthesis, cholate => taurocholate/glycocholate (M00106)
* Glucuronate pathway (uronate pathway) (M00014)
* Proline biosynthesis, glutamate => proline (M00015)
* Coenzyme A biosynthesis, pantothenate => CoA (M00120)
* C5 isoprenoid biosynthesis, mevalonate pathway (M00095)
* Acylglycerol degradation (M00098)
* Sphingosine biosynthesis (M00099)
* Sphingosine degradation (M00100)
* Cholesterol biosynthesis, FPP => cholesterol (M00101)
* Propanoyl-CoA metabolism, propanoyl-CoA => succinyl-CoA (M00741)
* UDP-Glc biosynthesis, Glc => UDP-Glc (M00549)
* Betaine biosynthesis, choline => betaine (M00555)
* Glycine cleavage system (M00621)
* Galactose degradation, Leloir pathway, galactose => alpha-D-glucose-1P (M00632)
* UDP-Gal biosynthesis, Gal => UDP-Gal (M00554)
* Sulfoglycolipids biosynthesis, ceramide/1-alkyl-2-acylglycerol => sulfatide/seminolipid (M00067)
* Glycosphingolipid biosynthesis, globo-series, LacCer => Gb4Cer (M00068)
* Glycosphingolipid biosynthesis, ganglio series, LacCer => GT3 (M00069)
* Glycosphingolipid biosynthesis, lacto-series, LacCer => Lc4Cer (M00070)
* Glycosphingolipid biosynthesis, neolacto-series, LacCer => nLc4Cer (M00071)
* N-glycosylation by oligosaccharyltransferase (M00072)
* N-glycan precursor trimming (M00073)
* N-glycan biosynthesis, complex type (M00075)
* Dermatan sulfate degradation (M00076)
* Chondroitin sulfate degradation (M00077)
* F-type ATPase, eukaryotes (M00158)
* V-type ATPase, eukaryotes (M00160)
* Heparan sulfate degradation (M00078)
* Keratan sulfate degradation (M00079)
* Fatty acid biosynthesis, initiation (M00082)
* Fatty acid biosynthesis, elongation (M00083)
* Pyruvate oxidation, pyruvate => acetyl-CoA (M00307)
* Fatty acid elongation in mitochondria (M00085)
* beta-Oxidation (M00087)
* Triacylglycerol biosynthesis (M00089)
* Phosphatidylcholine (PC) biosynthesis, choline => PC (M00090)
* Phosphatidylcholine (PC) biosynthesis, PE => PC (M00091)
* Phosphatidylethanolamine (PE) biosynthesis, ethanolamine => PE (M00092)
* Ceramide biosynthesis (M00094)
* beta-Oxidation, peroxisome, VLCFA (M00861)
* Fatty acid biosynthesis in mitochondria, animals (M00873)
* Heme biosynthesis, animals and fungi, glycine => heme (M00868)
* Tetrahydrobiopterin biosynthesis, GTP => BH4 (M00842)
* Arginine biosynthesis, ornithine => arginine (M00844)
* Glycogen degradation, glycogen => glucose-6P (M00855)
* Glycogen biosynthesis, glucose-1P => glycogen/starch (M00854)
* Lipoic acid biosynthesis, eukaryotes, octanoyl-ACP => dihydrolipoyl-H (M00882)
* Lipoic acid biosynthesis, animals and bacteria, octanoyl-ACP => dihydrolipoyl-H => dihydrolipoyl-E2 (M00883)
* Molybdenum cofactor biosynthesis, GTP => molybdenum cofactor (M00880)
* UDP-GlcNAc biosynthesis, eukaryotes, Fru-6P => UDP-GlcNAc (M00892)
* O-glycan biosynthesis, mannose type (core M3) (M00872)
* beta-Oxidation, peroxisome, tri/dihydroxycholestanoyl-CoA => choloyl/chenodeoxycholoyl-CoA (M00862)
* Pyrimidine deoxyribonucleotide biosynthesis, UDP => dTTP (M00938)
* Proline degradation, proline => glutamate (M00970)
* Proline metabolism (M00972)
* Guanine ribonucleotide degradation, GMP => Urate (M00959)
* CMP-Neu5Ac/Neu5Gc biosynthesis, animals, UDP-GlcNAc => CMP-Neu5Ac => CMP-Neu5Gc (M00955)
* Betaine metabolism, animals, betaine => glycine (M00974)
* Adenine ribonucleotide degradation, AMP => Urate (M00958)
* NAD biosynthesis, tryptophan => quinolinate => NAD (M00912)
* GDP-L-Fuc biosynthesis, GDP-Man => GDP-L-Fuc (M01016)
* C19-Steroid hormone biosynthesis (androgen backdoor pathway), pregnenolone => androsterone => dihydrotestosterone (M00977)
* GPI-anchor remodeling (M00983)
* UDP-GlcNAc biosynthesis, GlcNAc => UDP-GlcNAc (M01003)
* GDP-Man biosynthesis, Man => GDP-Man (M01015)
* GDP-L-Fuc biosynthesis, L-Fuc => GDP-L-Fuc (M01001)
* GDP-Man biosynthesis, Fru-6P => GDP-Man (M01000)
* C19-Steroid hormone biosynthesis, pregnenolone => testosterone => dihydrotestosterone (M00976)

Related pathways:
* Glycolysis / Gluconeogenesis; Citrate cycle (TCA cycle); Pentose phosphate pathway; Pentose and glucuronate interconversions; Fructose and mannose metabolism; Galactose metabolism; Ascorbate and aldarate metabolism; Fatty acid biosynthesis; Fatty acid elongation; Fatty acid degradation; Steroid biosynthesis; Primary bile acid biosynthesis; Ubiquinone and other terpenoid-quinone biosynthesis; Steroid hormone biosynthesis; Oxidative phosphorylation; Arginine biosynthesis; Purine metabolism; Caffeine metabolism; Pyrimidine metabolism; Alanine, aspartate and glutamate metabolism; Glycine, serine and threonine metabolism; Cysteine and methionine metabolism; Valine, leucine and isoleucine degradation; Valine, leucine and isoleucine biosynthesis; Lysine degradation; Arginine and proline metabolism; Histidine metabolism; Tyrosine metabolism; Phenylalanine metabolism; Tryptophan metabolism; Phenylalanine, tyrosine and tryptophan biosynthesis; beta-Alanine metabolism; Taurine and hypotaurine metabolism; Phosphonate and phosphinate metabolism; Selenocompound metabolism; D-Amino acid metabolism; Glutathione metabolism; Starch and sucrose metabolism; N-Glycan biosynthesis; Other glycan degradation; Mucin type O-glycan biosynthesis; Various types of N-glycan biosynthesis; Other types of O-glycan biosynthesis; Mannose type O-glycan biosynthesis; Amino sugar and nucleotide sugar metabolism; Neomycin, kanamycin and gentamicin biosynthesis; Glycosaminoglycan degradation; Glycosaminoglycan biosynthesis - chondroitin sulfate / dermatan sulfate; Glycosaminoglycan biosynthesis - keratan sulfate; Glycosaminoglycan biosynthesis - heparan sulfate / heparin; Biosynthesis of various nucleotide sugars; Glycerolipid metabolism; Inositol phosphate metabolism; Glycosylphosphatidylinositol (GPI)-anchor biosynthesis; Glycerophospholipid metabolism; Ether lipid metabolism; Arachidonic acid metabolism; Linoleic acid metabolism; alpha-Linolenic acid metabolism; Sphingolipid metabolism; Glycosphingolipid biosynthesis - lacto and neolacto series; Glycosphingolipid biosynthesis - globo and isoglobo series; Glycosphingolipid biosynthesis - ganglio series; Pyruvate metabolism; Glyoxylate and dicarboxylate metabolism; Propanoate metabolism; Butanoate metabolism; C5-Branched dibasic acid metabolism; One carbon pool by folate; Thiamine metabolism; Riboflavin metabolism; Vitamin B6 metabolism; Nicotinate and nicotinamide metabolism; Pantothenate and CoA biosynthesis; Biotin metabolism; Lipoic acid metabolism; Folate biosynthesis; Retinol metabolism; Porphyrin metabolism; Terpenoid backbone biosynthesis; Nitrogen metabolism; Sulfur metabolism; Metabolism of xenobiotics by cytochrome P450; Drug metabolism - cytochrome P450; Drug metabolism - other enzymes; Biosynthesis of unsaturated fatty acids
